One subsystem of Lactobacillus rhamnosus strain AMC143 (Tjmoutinho/Lactobacillus), a genome-scale metabolic model of Lacticaseibacillus rhamnosus: 10 reactions and 9 genes.
The model file names no subsystems; reactions are grouped by the subsystem or pathway that their identifiers have in BiGG, VMH, KEGG or MetaCyc, so a group may be only a fragment of its pathway.

1. CoA:apo-[acyl-carrier-protein] pantetheinephosphotransferase, EC 2.7.8.-, 2.7.8.7
   CoA + apo-ACP <-> Adenosine 3-5-bisphosphate + ACP  (cytosol)
   Genes: 47715_._245_._peg_._278 or 47715_._245_._peg_._279

2. ATP:pantothenate 4'-phosphotransferase, EC 2.7.1.33
   ATP + PAN <-> ADP + H+ + 4-phosphopantothenate  (cytosol)
   Genes: 47715_._245_._peg_._1526 or 47715_._245_._peg_._1526

3. (R)-4'-Phosphopantothenate:L-cysteine ligase, EC 6.3.2.5
   CTP + L-Cysteine + 4-phosphopantothenate -> PPi + CMP + 2 H+ + (R)-4'-Phosphopantothenoyl-L-cysteine  (cytosol)
   Genes: 47715_._245_._peg_._1068

4. ATP:pantothenate 4'-phosphotransferase, EC 2.7.1.33
   ATP + N-Pantothenoylcysteine <-> ADP + H+ + (R)-4'-Phosphopantothenoyl-L-cysteine  (cytosol)
   Genes: 47715_._245_._peg_._1526

5. N-[(R)-4'-Phosphopantothenoyl]-L-cysteine carboxy-lyase, EC 4.1.1.36
   H+ + (R)-4'-Phosphopantothenoyl-L-cysteine -> CO2 + Phosphopantetheine  (cytosol)
   Genes: 47715_._245_._peg_._1068 and 47715_._245_._peg_._1068

6. ATP:pantetheine-4'-phosphate adenylyltransferase, EC 2.7.7.3
   ATP + Phosphopantetheine <-> PPi + Dephospho-CoA  (cytosol)
   Genes: 47715_._245_._peg_._984

7. ATP:dephospho-CoA 3'-phosphotransferase, EC 2.7.1.24
   ATP + Dephospho-CoA -> ADP + CoA + H+  (cytosol)
   Genes: 47715_._245_._peg_._1912

8. ATP:pantothenate 4'-phosphotransferase, EC 2.7.1.33, 2.7.1.34
   ATP + Pantetheine <-> ADP + H+ + Phosphopantetheine  (cytosol)
   Genes: 47715_._245_._peg_._1526

9. (R)-4'-Phosphopantothenate:L-cysteine ligase, EC 6.3.2.5, 6.3.2.51
   ATP + L-Cysteine + 4-phosphopantothenate -> PPi + AMP + 2 H+ + (R)-4'-Phosphopantothenoyl-L-cysteine  (cytosol)
   Genes: 47715_._245_._peg_._1068

10. 5,10-Methylenetetrahydrofolate:3-methyl-2-oxobutanoate hydroxymethyltransferase, EC 2.1.2.11
   H2O + 3-Methyl-2-oxobutanoate + 5-10-Methylenetetrahydrofolate <-> Tetrahydrofolate + 2-Dehydropantoate  (cytosol)
   Genes: 47715_._245_._peg_._1106 or 47715_._245_._peg_._1107 or 47715_._245_._peg_._1108

Genes: 47715_._245_._peg_._1068, 47715_._245_._peg_._1912, 47715_._245_._peg_._984, 47715_._245_._peg_._278, 47715_._245_._peg_._279, 47715_._245_._peg_._1526, 47715_._245_._peg_._1106, 47715_._245_._peg_._1107, 47715_._245_._peg_._1108

Subsystem: Pantothenate and CoA biosynthesis